One subsystem of AGORA2 Streptococcus mutans 2ST1, a genome-scale metabolic model of Streptococcus mutans 2ST1, version 2.01: 10 reactions and 10 genes.

1. 2 dehydropantoate formaldehyde lyase 3 methyl 2 oxobutanoate forming
   2-Dehydropantoate <=> 3-methyl-2-oxobutanoate + formaldehyde  (cytosol)
   Genes: SMU29_RS06000

2. acyl-carrier protein synthase, EC 2.7.8.7
   apoprotein + CoA => acyl carrier protein + H+ + adenosine 3,5-bismonophosphate(4-)  (cytosol)
   Genes: SMU29_RS00445

3. 2 dehydropantoate 2 reductase, EC 1.1.1.169
   2-Dehydropantoate + H+ + NADPH <=> NADP+ + (R)-Pantoate  (cytosol)
   Genes: ilvC or SMU29_RS08845

4. Pantothenate Kinase, EC 2.7.1.33
   ATP + (R)-Pantothenate => D-4-Phosphopantothenate + ADP + H+  (cytosol)
   Genes: 857148.3.1242_7.peg

5. Phosphopantothenate-Cysteine Ligase, EC 6.3.2.-, 6.3.2.5
   D-4-Phosphopantothenate + ATP + L-cysteine => N-((R)-4-Phosphopantothenoyl)-L-cysteine + AMP + H+ + Diphosphate  (cytosol)
   Genes: SMU29_RS02665

6. Phosphopantothenoylcysteine Decarboxylase, EC 4.1.1.36
   N-((R)-4-Phosphopantothenoyl)-L-cysteine + H+ => CO2 + Pantetheine 4-phosphate  (cytosol)
   Genes: 857148.3.1380.peg

7. Phosphopantetheine Adenylyltransferase (Ec 2.7.7.3)
   ATP + H+ + Pantetheine 4-phosphate => Dephospho-CoA + Diphosphate  (cytosol)
   Genes: 857148.3.173_15.peg

8. Dephospho Coenzyme A Kinase, EC 2.7.1.24
   ATP + Dephospho-CoA => ADP + CoA + H+  (cytosol)
   Genes: 857148.3.449_12.peg

9. ATP:Pantothenate 4-Phosphotransferase, EC 2.7.1.33
   ATP + pantetheine <=> ADP + H+ + Pantetheine 4-phosphate  (cytosol)
   Genes: 857148.3.1242_7.peg

10. (R)-4-Phosphopantothenate:L-Cysteine Ligase Ec:6.3.2.5
   D-4-Phosphopantothenate + CTP + L-cysteine => N-((R)-4-Phosphopantothenoyl)-L-cysteine + CMP + H+ + Diphosphate  (cytosol)
   Genes: 857148.3.1379.peg

Genes: SMU29_RS06000, SMU29_RS00445, 857148.3.449_12.peg, ilvC, SMU29_RS08845, 857148.3.1242_7.peg, 857148.3.1380.peg, SMU29_RS02665, 857148.3.173_15.peg, 857148.3.1379.peg

Subsystem: CoA synthesis